Tyrosine metabolism in Ancylobacter novellus DSM 506
Subsystem of KBase model GCF_000092925.1, a genome-scale metabolic model of Ancylobacter novellus DSM 506. It holds 4 reactions and 3 genes.
The model file names no subsystems; reactions are grouped by the subsystem or pathway that their identifiers have in BiGG, VMH, KEGG or MetaCyc, so a group may be only a fragment of its pathway.

1. 3-Hydroxyphenylacetate,NADH:oxygen oxidoreductase (3-hydroxylating), EC 1.14.13.3, 1.14.14.9
   NADH + O2 + H+ + 3-Hydroxyphenylacetate → H2O + NAD + Homoprotocatechuate  (cytosol)
   Genes: SNOV_RS13120

2. L-tyrosine carboxy-lyase (tyramine-forming), EC 4.1.1.25, 4.1.1.28
   H+ + L-Tyrosine → CO2 + Tyramine  (cytosol)
   Genes: SNOV_RS00325

3. rxn02883, EC 4.2.1.-
   2,4-Dihydroxyhept-2-enedioate → H2O + 2-Oxohept-3-enedioate  (cytosol)
   Genes: SNOV_RS20265

4. 4-hydroxyphenylacetate,NADH:oxygen oxidoreductase (3-hydroxylating), EC 1.14.13.3, 1.14.14.9
   NADH + O2 + H+ + 4-Hydroxyphenylacetate → H2O + NAD + Homoprotocatechuate  (cytosol)
   Genes: SNOV_RS13120

Genes: SNOV_RS13120, SNOV_RS00325, SNOV_RS20265